L_lactis_310 (DriesClose/Validation-PaRMMoSaHN): BIFIDOSHUNT2
Organism: an organism or community that the file does not name
41 reactions and 19 genes.

reaction | equation | compartment | EC | gene rule | PMID
ATP:D-glucose 6-phosphotransferase | D-Glucose + ATP -> H+ + ADP + D-glucose-6-phosphate | cytosol | 2.7.1.1, 2.7.1.2 | MAHDIM_11645 | -
D-glucose-6-phosphate aldose-ketose-isomerase | D-glucose-6-phosphate <-> D-fructose-6-phosphate | cytosol | 5.3.1.9 | MAHDIM_12300 | -
D-fructose-6-phosphate D-erythrose-4-phosphate-lyase (adding phosphate; acetyl-phosphate-forming) | Phosphate + D-fructose-6-phosphate -> H2O + Acetylphosphate + D-Erythrose4-phosphate | cytosol | 4.1.2.22 | MAHDIM_08150 | -
ATP:acetate phosphotransferase | ATP + Acetate <-> ADP + Acetylphosphate | cytosol | 2.7.2.1 | MAHDIM_11590 or MAHDIM_11595 | -
D-Fructose 6-phosphate:D-glyceraldehyde-3-phosphate glycolaldehyde transferase | D-fructose-6-phosphate + Glyceraldehyde3-phosphate <-> D-Erythrose4-phosphate + D-Xylulose5-phosphate | cytosol | 2.2.1.1 | MAHDIM_09155 | -
D-Ribulose-5-phosphate 3-epimerase | D-Ribulose5-phosphate <-> D-Xylulose5-phosphate | cytosol | 5.1.3.1 | MAHDIM_11200 | -
D-Xylulose 5-phosphate D-glyceraldehyde-3-phosphate-lyase (adding phosphate; acetyl-phosphate-forming) | Phosphate + D-Xylulose5-phosphate -> H2O + Acetylphosphate + Glyceraldehyde3-phosphate | cytosol | 4.1.2.9 | MAHDIM_08150 | -
D-Glyceraldehyde-3-phosphate:NAD+ oxidoreductase(phosphorylating) | Phosphate + NAD + Glyceraldehyde3-phosphate <-> H+ + NADH + 1,3-Bisphospho-D-glycerate | cytosol | 1.2.1.12 | MAHDIM_03160 or MAHDIM_12715 | -
ATP:3-phospho-D-glycerate 1-phosphotransferase | 3-Phosphoglycerate + ATP <-> ADP + 1,3-Bisphospho-D-glycerate | cytosol | 2.7.2.3 | MAHDIM_01840 | -
Sedoheptulose-7-phosphate:D-glyceraldehyde-3-phosphate glycolaldehyde transferase | Glyceraldehyde3-phosphate + Sedoheptulose7-phosphate <-> ribose-5-phosphate + D-Xylulose5-phosphate | cytosol | 2.2.1.1 | MAHDIM_09155 | -
D-ribose-5-phosphate aldose-ketose-isomerase | ribose-5-phosphate <-> D-Ribulose5-phosphate | cytosol | 5.3.1.6 | MAHDIM_12650 | -
D-ribose-5-phosphate aldose-ketose-isomerase | alpha-D-Ribose 5-phosphate <-> D-Ribulose5-phosphate | cytosol | 5.3.1.6 | MAHDIM_12650 | -
sedoheptulose-7-phosphate:D-glyceraldehyde-3-phosphate glycolaldehydetransferase | ribose-5-phosphate + Aminofructose 6-phosphate <-> Sedoheptulose7-phosphate + Iminoerythrose 4-phosphate | cytosol | 2.2.1.1 | MAHDIM_09155 | -
sedoheptulose-7-phosphate:D-glyceraldehyde-3-phosphate glyceronetransferase | Glyceraldehyde3-phosphate + Sedoheptulose7-phosphate <-> D-fructose-6-phosphate + D-Erythrose4-phosphate | cytosol | 2.2.1.2 | - | -
beta-D-Glucose 6-phosphate ketol-isomerase | beta-D-Glucose 6-phosphate <-> D-fructose-6-phosphate | cytosol | 5.3.1.9 | MAHDIM_12300 | -
beta-D-Fructose 6-phosphate:D-glyceraldehyde-3-phosphate glycolaldehyde transferase | Glyceraldehyde3-phosphate + 6-O-phosphonato-beta-D-fructofuranose <-> D-Erythrose4-phosphate + D-Xylulose5-phosphate | cytosol | 2.2.1.1 | MAHDIM_09155 | -
D-xylulose-5-phosphate:thiamin diphosphate glycolaldehydetransferase | TPP + D-Xylulose5-phosphate <-> Glyceraldehyde3-phosphate + 2-(1,2-Dihydroxyethyl)-TPP | cytosol | 2.2.1.1 | MAHDIM_09155 | -
Sedoheptulose-7-phosphate:D-glyceraldehyde-3-phosphate glycolaldehyde transferase | Glyceraldehyde3-phosphate + Sedoheptulose7-phosphate <-> D-Xylulose5-phosphate + alpha-D-Ribose 5-phosphate | cytosol | 2.2.1.1 | MAHDIM_09155 | -
sedoheptulose-7-phosphate:D-glyceraldehyde-3-phosphate glycolaldehydetransferase | Aminofructose 6-phosphate + alpha-D-Ribose 5-phosphate <-> Sedoheptulose7-phosphate + Iminoerythrose 4-phosphate | cytosol | 2.2.1.1 | MAHDIM_09155 | -
D-Sedoheptulose-7-phosphate:thiamin diphosphate glycolaldehydetransferase | TPP + Sedoheptulose7-phosphate <-> ribose-5-phosphate + 2-(1,2-Dihydroxyethyl)-TPP | cytosol | 2.2.1.1 | MAHDIM_09155 | -
D-Sedoheptulose-7-phosphate:thiamin diphosphate glycolaldehydetransferase | TPP + Sedoheptulose7-phosphate <-> 2-(1,2-Dihydroxyethyl)-TPP + alpha-D-Ribose 5-phosphate | cytosol | 2.2.1.1 | MAHDIM_09155 | -
alpha-D-Glucose 6-phosphate ketol-isomerase | D-glucose-6-phosphate <-> beta-D-Glucose 6-phosphate | cytosol | 5.3.1.9 | MAHDIM_12300 | -
2-phospho-D-glycerate hydro-lyase (phosphoenolpyruvate-forming) | 2-Phospho-D-glycerate <-> H2O + Phosphoenolpyruvate | cytosol | 4.2.1.11 | MAHDIM_02005 or MAHDIM_03710 | -
ATP:pyruvate 2-O-phosphotransferase | H+ + ADP + Phosphoenolpyruvate -> Pyruvate + ATP | cytosol | 2.7.1.40 | MAHDIM_07585 | -
(S)-Lactate:NAD+ oxidoreductase | NAD + L-Lactate <-> H+ + Pyruvate + NADH | cytosol | 1.1.1.27 | MAHDIM_02510 or MAHDIM_02850 or MAHDIM_06440 or MAHDIM_07580 | -
GTP:pyruvate 2-O-phosphotransferase | H+ + Phosphoenolpyruvate + GDP -> Pyruvate + GTP | cytosol | 2.7.1.40 | MAHDIM_07585 | -
CTP:pyruvate 2-O-phosphotransferase | H+ + Phosphoenolpyruvate + CDP -> Pyruvate + CTP | cytosol | 2.7.1.40 | MAHDIM_07585 | -
UTP:pyruvate 2-O-phosphotransferase | H+ + UDP + Phosphoenolpyruvate -> Pyruvate + UTP | cytosol | 2.7.1.40 | MAHDIM_07585 | -
ITP:pyruvate 2-O-phosphotransferase | H+ + Phosphoenolpyruvate + IDP -> Pyruvate + ITP | cytosol | 2.7.1.40 | MAHDIM_07585 | -
dATP:pyruvate 2-O-phosphotransferase | H+ + Phosphoenolpyruvate + dADP -> Pyruvate + dATP | cytosol | 2.7.1.40 | MAHDIM_07585 | -
dGTP:pyruvate 2-O-phosphotransferase | H+ + Phosphoenolpyruvate + dGDP -> Pyruvate + dGTP | cytosol | 2.7.1.40 | MAHDIM_07585 | -
NTP:pyruvate O2-phosphotransferase | H+ + Phosphoenolpyruvate + NDP -> Pyruvate + NTP | cytosol | 2.7.1.40 | MAHDIM_07585 | -
2,3-bisphospho-D-glycerate 2-phosphohydrolase | H2O + DPG -> Phosphate + 2 H+ + 3-Phosphoglycerate | cytosol | 5.4.2.11, 3.1.3.13 | MAHDIM_02330 | -
2-Phospho-D-glycerate 2,3-phosphomutase | 2-Phospho-D-glycerate <-> 3-Phosphoglycerate | cytosol | 5.4.2.11, 3.1.3.13 | MAHDIM_02330 | -
ATP:beta-D-glucose 6-phosphotransferase | beta-D-Glucose + ATP -> H+ + ADP + beta-D-Glucose 6-phosphate | cytosol | 2.7.1.1, 2.7.1.2 | MAHDIM_11645 | -
3-Mercaptolactate:NAD+ oxidoreductase | NAD + 3-Mercaptolactate <-> H+ + NADH + Mercaptopyruvate | cytosol | 1.1.1.27 | MAHDIM_02510 or MAHDIM_02850 or MAHDIM_06440 or MAHDIM_07580 | -
3-Phospho-D-erythronate hydro-lyase | 3-Phospho-D-erythronate <-> H2O + Phosphoenol-4-deoxy-3-tetrulosonate | cytosol | 4.2.1.11 | MAHDIM_02005 or MAHDIM_03710 | -
ATP:alpha-D-glucose 6-phosphotransferase | ATP + ALPHA-D-GLUCOSE -> H+ + ADP + 6-O-phosphonato-alpha-D-glucopyranose | cytosol | 2.7.1.1, 2.7.1.2 | MAHDIM_11645 | -
alpha-D-Glucose 6-phosphate ketol-isomerase | 6-O-phosphonato-alpha-D-glucopyranose <-> 6-O-phosphonato-beta-D-fructofuranose | cytosol | 5.3.1.9 | MAHDIM_12300 | -
D-fructose-6-phosphate D-erythrose-4-phosphate-lyase (adding phosphate, acetyl-phosphate-forming) | Phosphate + 6-O-phosphonato-beta-D-fructofuranose -> H2O + Acetylphosphate + D-Erythrose4-phosphate | cytosol | 4.1.2.22 | MAHDIM_08150 | -
Ribulose Phosphate 3 Epimerase | L-ribulose-5-phosphate <-> L-Xylulose 5-phosphate | cytosol | 5.1.3.1 | MAHDIM_11200 | -